AGORA2 Klebsiella pneumoniae subsp pneumoniae KPNIH21: Galactose metabolism
Organism: Klebsiella pneumoniae subsp pneumoniae KPNIH21
15 reactions and 26 genes.
Reactions are grouped by the subsystem they have in other AGORA2 strains.

1. galactose-6-phosphate isomerase (GAL6PI), EC 5.3.1.26
   6-Phospho-D-galactose <=> D-Tagatose 6-phosphate  (cytoplasm)
   Genes: WP_002888357.1 or KPNIH21_RS10010

2. Galactitol-1-phosphate dehydrogenase (GLTPD), EC 1.1.1.251
   Galactitol 1-phosphate + NAD+ <=> H+ + NADH + D-Tagatose 6-phosphate  (cytoplasm)
   Genes: KPNIH21_RS05345 or WP_002918123.1 or WP_002918123.1 or KPNIH21_RS05345

3. galactonate dehydratase (GALCTND), EC 4.2.1.6
   D-Galactonate => 2-Dehydro-3-deoxy-D-galactonate + H2O  (cytoplasm)
   Genes: KPNIH21_RS18415 or KPNIH21_RS18415

4. 2-dehydro-3-deoxygalactonokinase (DDGALK), EC 2.7.1.58
   2-Dehydro-3-deoxy-D-galactonate + ATP => 2-Dehydro-3-deoxy-D-galactonate 6-phosphate + ADP + H+  (cytoplasm)
   Genes: KPNIH21_RS18425 or KPNIH21_RS17420

5. 2-dehydro-3-deoxy-6-phosphogalactonate aldolase (DDPGALA), EC 4.1.2.21
   2-Dehydro-3-deoxy-D-galactonate 6-phosphate <=> Glyceraldehyde 3-phosphate + Pyruvate  (cytoplasm)
   Genes: KPNIH21_RS18420 or KPNIH21_RS17425 or KPNIH21_RS06195

6. Tagatose-bisphosphate aldolase (TGBPA), EC 4.1.2.40
   D-Tagatose 1,6-biphosphate <=> Dihydroxyacetone phosphate + Glyceraldehyde 3-phosphate  (cytoplasm)
   Genes: KPNIH21_RS06055

7. galactitol-1-phosphate:NAD+ oxidoreductase (GTLPOR)
   Galactitol 1-phosphate + NAD+ <=> L-Tagatose 6-phosphate + NADH  (cytoplasm)
   Genes: KPNIH21_RS05345 or WP_002918123.1

8. 3-Ketolactose galactohydrolase (KLGH)
   3-Ketolactose + H2O <=> 3-Keto-beta-D-galactose + beta D-glucose  (cytoplasm)
   Genes: WP_002892001.1 or KPNIH21_RS04625 or KPNIH21_RS19445 or KPNIH21_RS23425

9. b-galactosidase (LACZ), EC 3.2.1.23
   H2O + Lactose => D-Galactose + D-glucose  (cytoplasm)
   Genes: WP_002892001.1 or KPNIH21_RS04625 or KPNIH21_RS23425 or KPNIH21_RS19445 or WP_002892001.1 or KPNIH21_RS04625 or KPNIH21_RS23425 or KPNIH21_RS19445

10. Galactokinase (GALK), EC 2.7.1.6
   ATP + D-Galactose => ADP + D-galactopyranose 1-phosphate + H+  (cytoplasm)
   Genes: WP_002895144.1 or KPNIH21_RS27455

11. Galactose-1-Phosphate Uridylyltransferase (GALT), EC 2.7.7.10, 2.7.7.64
   D-galactopyranose 1-phosphate + H+ + UTP <=> Diphosphate + UDP-D-galactose(2-)  (cytoplasm)
   Genes: WP_002895147.1 or KPNIH21_RS27460

12. UDPglucose 4-Epimerase (UDPG4E), EC 5.1.3.2
   UDPglucose <=> UDP-D-galactose(2-)  (cytoplasm)
   Genes: WP_002895150.1 or KPNIH21_RS27465

13. UDPglucose-Hexose-1-Phosphate Uridylyltransferase (UGLT), EC 2.7.7.12
   D-galactopyranose 1-phosphate + UDPglucose <=> D-Glucose 1-phosphate + UDP-D-galactose(2-)  (cytoplasm)

14. UTP-Glucose-1-Phosphate Uridylyltransferase (GALU), EC 2.7.7.9
   D-Glucose 1-phosphate + H+ + UTP <=> Diphosphate + UDPglucose  (cytoplasm)
   Genes: KPNIH21_RS25435 or WP_002910105.1 or KPNIH21_RS15925

15. 1,4-Lactone hydroxyacylhydrolase (LHAH)
   1,4-Lactone + H2O <=> 4-Hydroxyacid + H+  (cytoplasm)
   Genes: WP_002910438.1 or WP_002889433.1

Genes: KPNIH21_RS18425, KPNIH21_RS17420, KPNIH21_RS18420, KPNIH21_RS17425, KPNIH21_RS06195, WP_002888357.1, KPNIH21_RS10010, KPNIH21_RS18415, WP_002895144.1, KPNIH21_RS27455, WP_002895147.1, KPNIH21_RS27460, KPNIH21_RS25435, WP_002910105.1, KPNIH21_RS15925, KPNIH21_RS05345, WP_002918123.1, WP_002892001.1, KPNIH21_RS04625, KPNIH21_RS19445, KPNIH21_RS23425, WP_002910438.1, WP_002889433.1, KPNIH21_RS06055, WP_002895150.1, KPNIH21_RS27465